AGORA2 Staphylococcus epidermidis VCU123: Glycerophospholipid metabolism (part 1 of 2)
Organism: Staphylococcus epidermidis VCU123
175 reactions and 59 genes.

reaction | equation | compartment | EC | gene rule | PMID
14-methyl-hexa-decanoyl-ACP[acyl-carrier-protein] transferase | 14-methyl-hexa-decanoyl-ACP + CoA <=> acyl carrier protein + fa12coa,Anteiso-C17:0 CoA Anteisoheptadecanoyl-CoA | cytosol | 2.3.1.180 | WP_001830062.1 or SEVCU123_RS05255 | -
2-methylbutanoyl-CoA[acyl-carrier-protein] transferase | 2-methylbutanoyl-CoA(4-) + acyl carrier protein <=> 2-methylbutanoyl-ACP,2-methylbutyryl-ACP + CoA | cytosol | 2.3.1.180 | SEVCU123_RS05255 or WP_001830062.1 | -
12-methyl-tetra-decanoyl-ACP[acyl-carrier-protein] transferase | 12-methyl-tetra-decanoyl-ACP + CoA <=> acyl carrier protein + fa4coa,Anteiso-C15:0 CoA Anteisopentadecanoyl-CoA | cytosol | 2.3.1.180 | WP_001830062.1 or SEVCU123_RS05255 | -
2-methylpropionyl-CoA[acyl-carrier-protein] transferase | acyl carrier protein + isobutyryl-CoA(4-) <=> 2-methylpropionyl-ACP,isobutyryl-ACP + CoA | cytosol | 2.3.1.180 | SEVCU123_RS05255 or WP_001830062.1 | -
14-methyl-pentadecanoyl-ACP[acyl-carrier-protein] transferase | 14-methyl-pentadecanoyl-ACP + CoA <=> acyl carrier protein + fa6coa,Iso-C16:0 CoA Isohexadecanoyl-CoA | cytosol | 2.3.1.180 | WP_001830062.1 or SEVCU123_RS05255 | -
15-methyl-hexa-decanoyl-ACP[acyl-carrier-protein] transferase | 15-methyl-hexa-decanoyl-ACP + CoA <=> acyl carrier protein + fa11coa, Iso-C17:0 CoA Isoheptadecanoyl-CoA | cytosol | 2.3.1.180 | WP_001830062.1 or SEVCU123_RS05255 | -
13-methyl-tetra-decanoyl-ACP[acyl-carrier-protein] transferase | 13-methyl-tetra-decanoyl-ACP + CoA <=> acyl carrier protein + fa3coa,Iso-C15:0 CoA Isopentadecanoyl-CoA | cytosol | 2.3.1.180 | WP_001830062.1 or SEVCU123_RS05255 | -
12-methyl-tridecanoyl-ACP[acyl-carrier-protein] transferase | 12-methyl-tridecanoyl-ACP + CoA <=> acyl carrier protein + fa1coa,Iso-C14:0 CoA Isotetradecanoyl-CoA | cytosol | 2.3.1.180 | SEVCU123_RS05255 or WP_001830062.1 | -
3-methylbutanoyl-CoA[acyl-carrier-protein] transferase | acyl carrier protein + Isovaleryl-CoA <=> 3-methylbutanoyl-ACP,isovaleryl-ACP + CoA | cytosol | 2.3.1.180 | WP_001830062.1 or SEVCU123_RS05255 | -
hexadecanoyl-ACP[acyl-carrier-protein] transferase | CoA + Palmitoyl-ACP (n-C16:0ACP) <=> acyl carrier protein + Palmitoyl-CoA (n-C16:0CoA) | cytosol | 2.3.1.180 | WP_001830062.1 or SEVCU123_RS05255 | -
stearyl-ACP[acyl-carrier-protein] transferase | CoA + Octadecanoyl-ACP (n-C18:0ACP) <=> acyl carrier protein + Stearoyl-CoA (n-C18:0CoA) | cytosol | 2.3.1.180 | WP_001830062.1 or SEVCU123_RS05255 | -
tetradecanoyl-ACP[acyl-carrier-protein] transferase | CoA + Myristoyl-ACP (n-C14:0ACP) <=> acyl carrier protein + Tetradecanoyl-CoA (n-C14:0CoA) | cytosol | 2.3.1.180 | WP_001830062.1 or SEVCU123_RS05255 | -
myristoyl-1-acylglycerol-3-phosphate O-acyltransferase | 1-tetradecanoyl-sn-glycerol 3-phosphate + Tetradecanoyl-CoA (n-C14:0CoA) => CoA + 1,2-ditetradecanoyl-sn-glycerol 3-phosphate | cytosol | 2.3.1.51 | EQW00_RS05675 or SEVCU123_RS01025 | -
CDP-diacylglycerol synthetase (n-C14:0) | CTP + H+ + 1,2-ditetradecanoyl-sn-glycerol 3-phosphate => CDP-1,2-ditetradecanoylglycerol + Diphosphate | cytosol | 2.7.7.41 | WP_002470241.1 or SEVCU123_RS05400 | -
Phosphatidylglycerol synthase (n-C14:0) | CDP-1,2-ditetradecanoylglycerol + Glycerol 3-phosphate => CMP + H+ + Phosphatidylglycerophosphate (ditetradecanoyl, n-C14:0) | cytosol | 2.7.8.5 | SEVCU123_RS05505 or WP_002470245.1 | -
stearoyl-1-acylglycerol-3-phosphate O-acyltransferase | 1-octadecanoyl-sn-glycerol 3-phosphate + Stearoyl-CoA (n-C18:0CoA) => CoA + 1,2-dioctadecanoyl-sn-glycerol 3-phosphate | cytosol | 2.3.1.51 | EQW00_RS05675 or SEVCU123_RS01025 | -
CDP-diacylglycerol synthetase (n-C18:0) | CTP + H+ + 1,2-dioctadecanoyl-sn-glycerol 3-phosphate => CDP-1,2-dioctadecanoylglycerol + Diphosphate | cytosol | 2.7.7.41 | SEVCU123_RS05400 or WP_002470241.1 | -
Phosphatidylglycerol synthase (n-C18:0) | CDP-1,2-dioctadecanoylglycerol + Glycerol 3-phosphate => CMP + H+ + Phosphatidylglycerophosphate (dioctadecanoyl, n-C18:0) | cytosol | 2.7.8.5 | WP_002470245.1 or SEVCU123_RS05505 | -
phosphatidylglycerol phosphate phosphatase (n-C18:0) | H2O + Phosphatidylglycerophosphate (dioctadecanoyl, n-C18:0) => Phosphatidylglycerol (dioctadecanoyl, n-C18:0) + phosphate | cytosol | 3.1.3.27 | - | -
stearoyl-cardiolipin synthase | 2 Phosphatidylglycerol (dioctadecanoyl, n-C18:0) <=> cardiolipin (tetraoctadecanoyl, n-C18:0) + Glycerol | cytosol | 2.7.8.- | SEVCU123_RS05685 or SEVCU123_RS04045 | -
myristoyl-cardiolipin synthase | 2 Phosphatidylglycerol (ditetradecanoyl, n-C14:0) <=> cardiolipin (tetratetradecanoyl, n-C14:0) + Glycerol | cytosol | 2.7.8.- | SEVCU123_RS05685 or SEVCU123_RS04045 | -
palmitoyl-cardiolipin synthase | 2 Phosphatidylglycerol (dihexadecanoyl, n-C16:0) <=> cardiolipin (tetrahexadecanoyl, n-C16:0) + Glycerol | cytosol | 2.7.8.- | SEVCU123_RS04045 or SEVCU123_RS05685 | -
anteisopentadecanoyl-cardiolipin synthase | 2 Phosphatidylglycerol (12-methyl-tetradecanoyl, anteiso-C15) <=> cardiolipin (12-methyl-tetradecanoyl, anteiso-C15) + Glycerol | cytosol | 2.7.8.- | SEVCU123_RS04045 or SEVCU123_RS05685 | -
anteisoheptadecanoyl-cardiolipin synthase | 2 Phosphatidylglycerol (14-methyl-hexadecanoyl, anteiso-C17) <=> cardiolipin (14-methyl-hexadecanoyl, anteiso-C17) + Glycerol | cytosol | 2.7.8.- | SEVCU123_RS05685 or SEVCU123_RS04045 | -
isotetradecanoyl-cardiolipin synthase | 2 Phosphatidylglycerol (12-methyltridecanoyl, iso-C14) <=> cardiolipin (12-methyl-tridecanoyl, iso-C14) + Glycerol | cytosol | 2.7.8.- | SEVCU123_RS05685 or SEVCU123_RS04045 | -
isopentadecanoyl-cardiolipin synthase | 2 Phosphatidylglycerol (13-methyltetradecanoyl, iso-C15) <=> cardiolipin (13-methyl-tetradecanoyl, iso-C15) + Glycerol | cytosol | 2.7.8.- | SEVCU123_RS05685 or SEVCU123_RS04045 | -
isohexadecanoyl-cardiolipin synthase | 2 Phosphatidylglycerol (14-methylpentadecanoyl, iso-C16) <=> cardiolipin (14-methyl-pentadecanoyl, iso-C16) + Glycerol | cytosol | 2.7.8.- | SEVCU123_RS05685 or SEVCU123_RS04045 | -
isoheptadecanoyl-cardiolipin synthase | 2 Phosphatidylglycerol (15-methyl-hexadecanoyl, iso-C17) <=> cardiolipin (15-methyl-hexadecanoyl, iso-C17) + Glycerol | cytosol | 2.7.8.- | SEVCU123_RS05685 or SEVCU123_RS04045 | -
Glycerol-3-phosphate phosphohydrolase | Glycerol 3-phosphate + H2O <=> Glycerol + phosphate | cytosol | - | WP_002438460.1 | -
Glycerol dehydrogenase | Glycerol + NAD+ => glycerone + H+ + NADH | cytosol | 1.1.1.6 | (SEVCU123_RS09325 or EQW00_RS01175) or (EQW00_RS01175 or SEVCU123_RS09325) | -
Glycerol Kinase | ATP + Glycerol => ADP + Glycerol 3-phosphate + H+ | cytosol | 2.7.1.30 | SEVCU123_RS05590 or WP_002439580.1 | -
glycerol-3-phosphate acyltransferase (C12:0) | Dodecanoyl-ACP (n-C12:0ACP) + Glycerol 3-phosphate => 1-acyl-sn-glycerol 3-phosphate(2-) + acyl carrier protein | cytosol | 2.3.1.15 | plsY or (SEVCU123_RS05250 and SEVCU123_RS02745) | -
1-tetradecanoyl-sn-glycerol 3-phosphate O-acyltransferase (n-C12:0) | 1-acyl-sn-glycerol 3-phosphate(2-) + Dodecanoyl-ACP (n-C12:0ACP) => acyl carrier protein + 1,2-didodecanoyl-sn-glycerol 3-phosphate | cytosol | 2.3.1.51 | SEVCU123_RS01025 or EQW00_RS05675 | -
CDP-diacylglycerol synthetase (n-C12:0) | CTP + H+ + 1,2-didodecanoyl-sn-glycerol 3-phosphate => CDP-1,2-didodecanoylglycerol + Diphosphate | cytosol | 2.7.7.41 | WP_002470241.1 or SEVCU123_RS05400 | -
Phosphatidylglycerol synthase (n-C12:0) | CDP-1,2-didodecanoylglycerol + Glycerol 3-phosphate => CMP + H+ + Phosphatidylglycerophosphate (didodecanoyl, n-C12:0) | cytosol | 2.7.8.5 | SEVCU123_RS05505 or WP_002470245.1 | -
Lysophospholipase L1 (2-acylglycerophosphotidate, n-C12:0) | 1-acyl-sn-glycerol 3-phosphate(2-) + H2O => laurate + Glycerol 3-phosphate + H+ | cytosol | 3.1.1.5 | EQW00_RS05520 or EQW00_RS07735 or SEVCU123_RS05600 or SEVCU123_RS01170 | -
glycerol-3-phosphate acyltransferase (C14:0) | Glycerol 3-phosphate + Myristoyl-ACP (n-C14:0ACP) => 1-tetradecanoyl-sn-glycerol 3-phosphate + acyl carrier protein | cytosol | 2.3.1.15 | plsY or (SEVCU123_RS02745 and SEVCU123_RS05250) | -
1-tetradecanoyl-sn-glycerol 3-phosphate O-acyltransferase (n-C14:0) | 1-tetradecanoyl-sn-glycerol 3-phosphate + Myristoyl-ACP (n-C14:0ACP) => acyl carrier protein + 1,2-ditetradecanoyl-sn-glycerol 3-phosphate | cytosol | 2.3.1.51 | EQW00_RS05675 or SEVCU123_RS01025 | -
Lysophospholipase L1 (2-acylglycerophosphotidate, n-C14:0) | 1-tetradecanoyl-sn-glycerol 3-phosphate + H2O => Glycerol 3-phosphate + H+ + tetradecanoate (n-C14:0) | cytosol | 3.1.1.5 | SEVCU123_RS01170 or EQW00_RS07735 or SEVCU123_RS05600 or EQW00_RS05520 | -
glycerol-3-phosphate acyltransferase (C14:1) | Glycerol 3-phosphate + cis-tetradec-7-enoyl-[acyl-carrier protein] (n-C14:1) => 1-tetradec-7-enoyl-sn-glycerol 3-phosphate + acyl carrier protein | cytosol | 2.3.1.15 | plsY or (SEVCU123_RS05250 and SEVCU123_RS02745) | -
1-tetradec-7-enoyl-sn-glycerol 3-phosphate O-acyltransferase (n-C14:1) | 1-tetradec-7-enoyl-sn-glycerol 3-phosphate + cis-tetradec-7-enoyl-[acyl-carrier protein] (n-C14:1) => acyl carrier protein + 1,2-ditetradec-7-enoyl-sn-glycerol 3-phosphate | cytosol | 2.3.1.51 | EQW00_RS05675 or SEVCU123_RS01025 | -
CDP-diacylglycerol synthetase (n-C14:1) | CTP + H+ + 1,2-ditetradec-7-enoyl-sn-glycerol 3-phosphate => CDP-1,2-ditetradec-7-enoylglycerol + Diphosphate | cytosol | 2.7.7.41 | SEVCU123_RS05400 or WP_002470241.1 | -
Phosphatidylglycerol synthase (n-C14:1) | CDP-1,2-ditetradec-7-enoylglycerol + Glycerol 3-phosphate => CMP + H+ + Phosphatidylglycerophosphate (ditetradec-7-enoyl, n-C14:1) | cytosol | 2.7.8.5 | SEVCU123_RS05505 or WP_002470245.1 | -
Lysophospholipase L1 (2-acylglycerophosphotidate, n-C14:1) | 1-tetradec-7-enoyl-sn-glycerol 3-phosphate + H2O => Glycerol 3-phosphate + H+ + tetradecenoate (n-C14:1) | cytosol | 3.1.1.5 | EQW00_RS05520 or SEVCU123_RS05600 or EQW00_RS07735 or SEVCU123_RS01170 | -
glycerol-3-phosphate acyltransferase (C16:0) | Glycerol 3-phosphate + Palmitoyl-ACP (n-C16:0ACP) => 1-hexadecanoyl-sn-glycerol 3-phosphate + acyl carrier protein | cytosol | 2.3.1.15 | plsY or (SEVCU123_RS05250 and SEVCU123_RS02745) | -
palmitoyl-1-acylglycerol-3-phosphate O-acyltransferase | 1-hexadecanoyl-sn-glycerol 3-phosphate + Palmitoyl-CoA (n-C16:0CoA) => CoA + 1,2-dihexadecanoyl-sn-glycerol 3-phosphate | cytosol | 2.3.1.51 | EQW00_RS05675 or SEVCU123_RS01025 | -
CDP-diacylglycerol synthetase (n-C16:0) | CTP + H+ + 1,2-dihexadecanoyl-sn-glycerol 3-phosphate => CDP-1,2-dihexadecanoylglycerol + Diphosphate | cytosol | 2.7.7.41 | SEVCU123_RS05400 or WP_002470241.1 | -
Phosphatidylglycerol synthase (n-C16:0) | CDP-1,2-dihexadecanoylglycerol + Glycerol 3-phosphate => CMP + H+ + Phosphatidylglycerophosphate (dihexadecanoyl, n-C16:0) | cytosol | 2.7.8.5 | WP_002470245.1 or SEVCU123_RS05505 | -
1-hexadecanoyl-sn-glycerol 3-phosphate O-acyltransferase (n-C16:0) | 1-hexadecanoyl-sn-glycerol 3-phosphate + Palmitoyl-ACP (n-C16:0ACP) => acyl carrier protein + 1,2-dihexadecanoyl-sn-glycerol 3-phosphate | cytosol | 2.3.1.51 | SEVCU123_RS01025 or EQW00_RS05675 | -
Lysophospholipase L1 (2-acylglycerophosphotidate, n-C16:0) | 1-hexadecanoyl-sn-glycerol 3-phosphate + H2O => Glycerol 3-phosphate + H+ + Hexadecanoate (n-C16:0) | cytosol | 3.1.1.5 | EQW00_RS05520 or SEVCU123_RS01170 or SEVCU123_RS05600 or EQW00_RS07735 | -
glycerol-3-phosphate acyltransferase (C16:1) | Glycerol 3-phosphate + cis-hexadec-9-enoyl-[acyl-carrier protein] (n-C16:1) => 1-hexadec-9-enoyl-sn-glycerol 3-phosphate + acyl carrier protein | cytosol | 2.3.1.15 | plsY or (SEVCU123_RS05250 and SEVCU123_RS02745) | -
1-hexadec-7-enoyl-sn-glycerol 3-phosphate O-acyltransferase (n-C16:1) | 1-hexadec-9-enoyl-sn-glycerol 3-phosphate + cis-hexadec-9-enoyl-[acyl-carrier protein] (n-C16:1) => acyl carrier protein + 1,2-dihexadec-9-enoyl-sn-glycerol 3-phosphate | cytosol | 2.3.1.51 | EQW00_RS05675 or SEVCU123_RS01025 | -
CDP-diacylglycerol synthetase (n-C16:1) | CTP + H+ + 1,2-dihexadec-9-enoyl-sn-glycerol 3-phosphate => CDP-1,2-dihexadec-9-enoylglycerol + Diphosphate | cytosol | 2.7.7.41 | WP_002470241.1 or SEVCU123_RS05400 | -
Phosphatidylglycerol synthase (n-C16:1) | CDP-1,2-dihexadec-9-enoylglycerol + Glycerol 3-phosphate => CMP + H+ + Phosphatidylglycerophosphate (dihexadec-9-enoyl, n-C16:1) | cytosol | 2.7.8.5 | SEVCU123_RS05505 or WP_002470245.1 | -
Lysophospholipase L1 (2-acylglycerophosphotidate, n-C16:1) | 1-hexadec-9-enoyl-sn-glycerol 3-phosphate + H2O => Glycerol 3-phosphate + H+ + Hexadecenoate (n-C16:1) | cytosol | 3.1.1.5 | SEVCU123_RS01170 or EQW00_RS07735 or SEVCU123_RS05600 or EQW00_RS05520 | -
glycerol-3-phosphate acyltransferase (C18:0) | Glycerol 3-phosphate + Octadecanoyl-ACP (n-C18:0ACP) => 1-octadecanoyl-sn-glycerol 3-phosphate + acyl carrier protein | cytosol | 2.3.1.15 | plsY or (SEVCU123_RS05250 and SEVCU123_RS02745) | -
1-octadecanoyl-sn-glycerol 3-phosphate O-acyltransferase (n-C18:0) | 1-octadecanoyl-sn-glycerol 3-phosphate + Octadecanoyl-ACP (n-C18:0ACP) => acyl carrier protein + 1,2-dioctadecanoyl-sn-glycerol 3-phosphate | cytosol | 2.3.1.51 | SEVCU123_RS01025 or EQW00_RS05675 | -
Phosphatidate phosphatase (n-C18:0) | H2O + 1,2-dioctadecanoyl-sn-glycerol 3-phosphate => 1,2-Diacyl-sn-glycerol (dioctadecanoyl, n-C18:0) + phosphate | cytosol | 3.1.3.4 | - | -
diacylglycerol kinase (n-C18:0) | 1,2-Diacyl-sn-glycerol (dioctadecanoyl, n-C18:0) + ATP => ADP + H+ + 1,2-dioctadecanoyl-sn-glycerol 3-phosphate | cytosol | 2.7.1.107 | SEVCU123_RS08230 or EQW00_RS06400 or WP_002470339.1 | -
Lysophospholipase L1 (2-acylglycerophosphotidate, n-C18:0) | 1-octadecanoyl-sn-glycerol 3-phosphate + H2O => Glycerol 3-phosphate + H+ + octadecanoate (n-C18:0) | cytosol | 3.1.1.5 | SEVCU123_RS01170 or EQW00_RS07735 or SEVCU123_RS05600 or EQW00_RS05520 | -
glycerol-3-phosphate acyltransferase (C18:1) | Glycerol 3-phosphate + cis-octadec-11-enoyl-[acyl-carrier protein] (n-C18:1) => 1-octadec-11-enoyl-sn-glycerol 3-phosphate + acyl carrier protein | cytosol | 2.3.1.15 | plsY or (SEVCU123_RS05250 and SEVCU123_RS02745) | -
1-octadec-7-enoyl-sn-glycerol 3-phosphate O-acyltransferase (n-C18:1) | 1-octadec-11-enoyl-sn-glycerol 3-phosphate + cis-octadec-11-enoyl-[acyl-carrier protein] (n-C18:1) => acyl carrier protein + 1,2-dioctadec-11-enoyl-sn-glycerol 3-phosphate | cytosol | 2.3.1.51 | SEVCU123_RS01025 or EQW00_RS05675 | -
CDP-diacylglycerol synthetase (n-C18:1) | CTP + H+ + 1,2-dioctadec-11-enoyl-sn-glycerol 3-phosphate => CDP-1,2-dioctadec-11-enoylglycerol + Diphosphate | cytosol | 2.7.7.41 | SEVCU123_RS05400 or WP_002470241.1 | -
Phosphatidylglycerol synthase (n-C18:1) | CDP-1,2-dioctadec-11-enoylglycerol + Glycerol 3-phosphate => CMP + H+ + Phosphatidylglycerophosphate (dioctadec-11-enoyl, n-C18:1) | cytosol | 2.7.8.5 | SEVCU123_RS05505 or WP_002470245.1 | -
Lysophospholipase L1 (2-acylglycerophosphotidate, n-C18:1) | 1-octadec-11-enoyl-sn-glycerol 3-phosphate + H2O => Glycerol 3-phosphate + H+ + octadecenoate (n-C18:1) | cytosol | 3.1.1.5 | EQW00_RS05520 or SEVCU123_RS05600 or EQW00_RS07735 or SEVCU123_RS01170 | -
anteisopentadecanoyl-glycerol-3-phosphate O-acyltransferase | fa4coa,Anteiso-C15:0 CoA Anteisopentadecanoyl-CoA + Glycerol 3-phosphate + H+ => 1-anteisopentadecanoyl-sn-glycerol 3-phosphate (12-methyl-tetradecanoyl, anteiso-C15) + CoA | cytosol | 2.3.1.15 | plsY or (SEVCU123_RS05250 and SEVCU123_RS02745) | -
anteisopentadecanoyl-1-acylglycerol-3-phosphate O-acyltransferase | 1-anteisopentadecanoyl-sn-glycerol 3-phosphate (12-methyl-tetradecanoyl, anteiso-C15) + fa4coa,Anteiso-C15:0 CoA Anteisopentadecanoyl-CoA => CoA + H+ + 1,2-dianteisopentadecanoyl-sn-glycerol 3-phosphate (12-methyl-tetradecanoyl, anteiso-C15) | cytosol | 2.3.1.51 | SEVCU123_RS01025 or EQW00_RS05675 | -
anteisopentadecanoyl-phosphatidate cytidylyltransferase | CTP + H+ + 1,2-dianteisopentadecanoyl-sn-glycerol 3-phosphate (12-methyl-tetradecanoyl, anteiso-C15) => CDP-1,2-dianteisopentadecanoylglycerol (12-methyl-tetradecanoyl, anteiso-C15) + Diphosphate | cytosol | 2.7.7.41 | SEVCU123_RS05400 or WP_002470241.1 | -
anteisopentadecanoyl-CDPdiacylglycerolsn-glycerol-3-phosphate 3-phosphatidyltransferase | CDP-1,2-dianteisopentadecanoylglycerol (12-methyl-tetradecanoyl, anteiso-C15) + Glycerol 3-phosphate => CMP + H+ + Phosphatidylglycerophosphate (12-methyl-tetradecanoyl, anteiso-C15) | cytosol | 2.7.8.5 | WP_002470245.1 or SEVCU123_RS05505 | -
anteisoheptadecanoyl-glycerol-3-phosphate O-acyltransferase | fa12coa,Anteiso-C17:0 CoA Anteisoheptadecanoyl-CoA + Glycerol 3-phosphate => 1-anteisoheptadecanoyl-sn-glycerol 3-phosphate (14-methyl-hexadecanoyl, anteiso-C17) + CoA | cytosol | 2.3.1.15 | plsY or (SEVCU123_RS05250 and SEVCU123_RS02745) | -
anteisoheptadecanoyl-1-acylglycerol-3-phosphate O-acyltransferase | 1-anteisoheptadecanoyl-sn-glycerol 3-phosphate (14-methyl-hexadecanoyl, anteiso-C17) + fa12coa,Anteiso-C17:0 CoA Anteisoheptadecanoyl-CoA => CoA + 1,2-dianteisoheptadecanoyl-sn-glycerol 3-phosphate (14-methyl-hexadecanoyl, anteiso-C17) | cytosol | 2.3.1.51 | EQW00_RS05675 or SEVCU123_RS01025 | -
anteisoheptadecanoyl-phosphatidate cytidylyltransferase | CTP + H+ + 1,2-dianteisoheptadecanoyl-sn-glycerol 3-phosphate (14-methyl-hexadecanoyl, anteiso-C17) => CDP-1,2-dianteisoheptadecanoylglycerol (14-methyl-hexadecanoyl, anteiso-C17) + Diphosphate | cytosol | 2.7.7.41 | SEVCU123_RS05400 or WP_002470241.1 | -
anteisoheptadecanoyl-CDPdiacylglycerolsn-glycerol-3-phosphate 3-phosphatidyltransferase | CDP-1,2-dianteisoheptadecanoylglycerol (14-methyl-hexadecanoyl, anteiso-C17) + Glycerol 3-phosphate => CMP + H+ + Phosphatidylglycerophosphate (14-methyl-hexadecanoyl, anteiso-C17) | cytosol | 2.7.8.5 | SEVCU123_RS05505 or WP_002470245.1 | -
anteisoheptadecanoyl-Phosphatidylglycerophosphate phosphohydrolase | H2O + Phosphatidylglycerophosphate (14-methyl-hexadecanoyl, anteiso-C17) => Phosphatidylglycerol (14-methyl-hexadecanoyl, anteiso-C17) + phosphate | cytosol | 3.1.3.27 | - | -
anteisoheptadecanoyl-CDPdiacylglycerol-serine O-phosphatidyltransferase | CDP-1,2-dianteisoheptadecanoylglycerol (14-methyl-hexadecanoyl, anteiso-C17) + L-serine => CMP + H+ + Phosphatidylserine (14-methyl-hexadecanoyl, anteiso-C17) | cytosol | 2.7.8.8 | - | -
anteisoheptadecanoyl-phosphatidylserine decarboxylase | H+ + Phosphatidylserine (14-methyl-hexadecanoyl, anteiso-C17) => CO2 + Phosphatidylethanolamine (14-methyl-hexadecanoyl, anteiso-C17) | cytosol | 4.1.1.65 | - | -
anteisoheptadecanoyl-phosphatidic acid phosphatase | H2O + 1,2-dianteisoheptadecanoyl-sn-glycerol 3-phosphate (14-methyl-hexadecanoyl, anteiso-C17) => 1,2-Dianteisoheptadecanoyl-sn-glycerol + phosphate | cytosol | 3.1.3.4 | - | -
anteisoheptadecanoyl-UDP-glucosyltransferase (monoglucosyl) | 1,2-Dianteisoheptadecanoyl-sn-glycerol + UDPglucose <=> H+ + Monoglucosyl-1,2 dianteisoheptadecanoylglycerol + UDP | cytosol | - | SEVCU123_RS02205 | -
anteisoheptadecanoyl-UDP-glucosyltransferase (diglucosyl) | Monoglucosyl-1,2 dianteisoheptadecanoylglycerol + UDPglucose <=> Diglucosyl-1,2 dianteisoheptadecanoylglycerol + H+ + UDP | cytosol | - | SEVCU123_RS02205 | -
anteisoheptadecanoyl-Diacylglycerol kinase | 1,2-Dianteisoheptadecanoyl-sn-glycerol + ATP => ADP + H+ + 1,2-dianteisoheptadecanoyl-sn-glycerol 3-phosphate (14-methyl-hexadecanoyl, anteiso-C17) | cytosol | 2.7.1.107 | SEVCU123_RS08230 or EQW00_RS06400 or WP_002470339.1 | -
isotetradecanoyl-glycerol-3-phosphate O-acyltransferase | Glycerol 3-phosphate + H+ + fa1coa,Iso-C14:0 CoA Isotetradecanoyl-CoA => 1-isotetradecanoyl-sn-glycerol 3-phosphate (12-methyl-tridecanoyl, iso-C14) + CoA | cytosol | 2.3.1.15 | plsY or (SEVCU123_RS02745 and SEVCU123_RS05250) | -
isotetradecanoyl-1-acylglycerol-3-phosphate O-acyltransferase | 1-isotetradecanoyl-sn-glycerol 3-phosphate (12-methyl-tridecanoyl, iso-C14) + fa1coa,Iso-C14:0 CoA Isotetradecanoyl-CoA => CoA + H+ + 1,2-diisotetradecanoyl-sn-glycerol 3-phosphate (12-methyl-tridecanoyl, iso-C14) | cytosol | 2.3.1.51 | SEVCU123_RS01025 or EQW00_RS05675 | -
isotetradecanoyl-phosphatidate cytidylyltransferase | CTP + H+ + 1,2-diisotetradecanoyl-sn-glycerol 3-phosphate (12-methyl-tridecanoyl, iso-C14) => CDP-1,2-diisotetradecanoylglycerol (12-methyl-tridecanoyl, iso-C14) + Diphosphate | cytosol | 2.7.7.41 | SEVCU123_RS05400 or WP_002470241.1 | -
isotetradecanoyl-CDPdiacylglycerolsn-glycerol-3-phosphate 3-phosphatidyltransferase | CDP-1,2-diisotetradecanoylglycerol (12-methyl-tridecanoyl, iso-C14) + Glycerol 3-phosphate => CMP + H+ + Phosphatidylglycerophosphate (12-methyltridecanoyl, iso-C14) | cytosol | 2.7.8.5 | WP_002470245.1 or SEVCU123_RS05505 | -
isopentadecanoyl-glycerol-3-phosphate O-acyltransferase | Glycerol 3-phosphate + H+ + fa3coa,Iso-C15:0 CoA Isopentadecanoyl-CoA => 1-isopentadecanoyl-sn-glycerol 3-phosphate (13-methyl-tetradecanoyl, iso-C15) + CoA | cytosol | 2.3.1.15 | plsY or (SEVCU123_RS05250 and SEVCU123_RS02745) | -
isopentadecanoyl-1-acylglycerol-3-phosphate O-acyltransferase | 1-isopentadecanoyl-sn-glycerol 3-phosphate (13-methyl-tetradecanoyl, iso-C15) + fa3coa,Iso-C15:0 CoA Isopentadecanoyl-CoA => CoA + H+ + 1,2-diisopentadecanoyl-sn-glycerol 3-phosphate (13-methyl-tetradecanoyl, iso-C15) | cytosol | 2.3.1.51 | EQW00_RS05675 or SEVCU123_RS01025 | -
isopentadecanoyl-phosphatidate cytidylyltransferase | CTP + H+ + 1,2-diisopentadecanoyl-sn-glycerol 3-phosphate (13-methyl-tetradecanoyl, iso-C15) => CDP-1,2-diisopentadecanoylglycerol (13-methyl-tetradecanoyl, iso-C15) + Diphosphate | cytosol | 2.7.7.41 | WP_002470241.1 or SEVCU123_RS05400 | -